# Biosynthesis of amino acids - Lysobacter capsici
KEGG pathway lcp01230
Organism: Lysobacter capsici (Prokaryotes > Bacteria > other Gammaproteobacteria > Lysobacter)
The steps and any description are KEGG's general ones. This genome's genes are matched to them by orthology.
Class: Pathway map

This map presents a modular architecture of the biosynthesis pathways of twenty amino acids, which may be viewed as consisting of the core part and its extensions. The core part is the KEGG module for conversion of three-carbon compounds from glyceraldehyde-3P to pyruvate, together with the pathways around serine and glycine. This KEGG module is the most conserved one in the KEGG MODULE database and is found in almost all the completely sequenced genomes. The extensions are the pathways containing the reaction modules RM001, RM033, RM032, and RM002 for biosynthesis of branched-chain amino acids (left) and basic amino acids (bottom), and the pathways for biosynthesis of histidine and aromatic amino acids (top right). It is interesting to note that the so-called essential amino acids that cannot be synthesized in human and other organisms generally appear in these extensions. Furthermore, the bottom extension of basic amino acids appears to be most divergent containing multiple pathways for lysine biosynthesis and multiple gene sets for arginine biosynthesis.

## Valine/isoleucine biosynthesis, pyruvate => valine / 2-oxobutanoate => isoleucine (module M00019, complete in this genome)
1) Pyruvate => (S)-2-Acetolactate. (S)-2-Acetolactate + CO2 <=> 2 Pyruvate (R00226, EC 2.2.1.6). Catalysed by acetolactate synthase I/II/III large subunit: ilvB (LC55x_0935), LC55x_3397; acetolactate synthase II small subunit: LC55x_0934.
2) (S)-2-Acetolactate <=> 3-Hydroxy-3-methyl-2-oxobutanoic acid (R05071, EC 1.1.1.86). Catalysed by ketol-acid reductoisomerase: ilvC (LC55x_0936).
3) 3-Hydroxy-3-methyl-2-oxobutanoic acid => (R)-2,3-Dihydroxy-3-methylbutanoate. (R)-2,3-Dihydroxy-3-methylbutanoate + NADP+ <=> 3-Hydroxy-3-methyl-2-oxobutanoic acid + NADPH + H+ (R04440, EC 1.1.1.86). Catalysed by ketol-acid reductoisomerase: ilvC.
* Alternative to steps 2-3: (S)-2-Acetolactate => (R)-2,3-Dihydroxy-3-methylbutanoate. (R)-2,3-Dihydroxy-3-methylbutanoate + NADP+ <=> (S)-2-Acetolactate + NADPH + H+ (R04439, EC 1.1.1.86). Catalysed by ketol-acid reductoisomerase: ilvC.
4) (R)-2,3-Dihydroxy-3-methylbutanoate => 3-Methyl-2-oxobutanoic acid. (R)-2,3-Dihydroxy-3-methylbutanoate <=> 3-Methyl-2-oxobutanoic acid + H2O (R04441, EC 4.2.1.9). Catalysed by dihydroxy-acid dehydratase: ilvD (LC55x_0937).
5) 3-Methyl-2-oxobutanoic acid <=> L-Valine. L-Valine + 2-Oxoglutarate <=> 3-Methyl-2-oxobutanoic acid + L-Glutamate (R01214, EC 2.6.1.42). Catalysed by branched-chain amino acid aminotransferase: LC55x_0933, ilvE (LC55x_1141).
6) New starting compound: 2-Oxobutanoate => (S)-2-Aceto-2-hydroxybutanoate. Pyruvate + 2-Oxobutanoate <=> (S)-2-Aceto-2-hydroxybutanoate + CO2 (R08648, EC 2.2.1.6). Catalysed by acetolactate synthase I/II/III large subunit: ilvB, LC55x_3397; acetolactate synthase II small subunit: LC55x_0934.
7) (S)-2-Aceto-2-hydroxybutanoate <=> (R)-3-Hydroxy-3-methyl-2-oxopentanoate (R05069, EC 1.1.1.86). Catalysed by ketol-acid reductoisomerase: ilvC.
8) (R)-3-Hydroxy-3-methyl-2-oxopentanoate => (R)-2,3-Dihydroxy-3-methylpentanoate. (R)-2,3-Dihydroxy-3-methylpentanoate + NADP+ <=> (R)-3-Hydroxy-3-methyl-2-oxopentanoate + NADPH + H+ (R05068, EC 1.1.1.86). Catalysed by ketol-acid reductoisomerase: ilvC.
9) (R)-2,3-Dihydroxy-3-methylpentanoate => (S)-3-Methyl-2-oxopentanoic acid. (R)-2,3-Dihydroxy-3-methylpentanoate <=> (S)-3-Methyl-2-oxopentanoic acid + H2O (R05070, EC 4.2.1.9). Catalysed by dihydroxy-acid dehydratase: ilvD.
10) (S)-3-Methyl-2-oxopentanoic acid <=> L-Isoleucine. L-Isoleucine + 2-Oxoglutarate <=> (S)-3-Methyl-2-oxopentanoic acid + L-Glutamate (R02199, EC 2.6.1.42). Catalysed by branched-chain amino acid aminotransferase: LC55x_0933, ilvE.

## Lysine biosynthesis, succinyl-DAP pathway, aspartate => lysine (module M00016, complete in this genome)
1) L-Aspartate => 4-Phospho-L-aspartate. ATP + L-Aspartate <=> ADP + 4-Phospho-L-aspartate (R00480, EC 2.7.2.4). Catalysed by bifunctional aspartokinase / homoserine dehydrogenase 1: akhSDH1 (LC55x_0942); bifunctional diaminopimelate decarboxylase / aspartate kinase: LC55x_1438.
2) 4-Phospho-L-aspartate => L-Aspartate 4-semialdehyde. L-Aspartate 4-semialdehyde + Orthophosphate + NADP+ <=> 4-Phospho-L-aspartate + NADPH + H+ (R02291, EC 1.2.1.11). Catalysed by aspartate-semialdehyde dehydrogenase: asd (LC55x_3035).
3) L-Aspartate 4-semialdehyde => (2S,4S)-4-Hydroxy-2,3,4,5-tetrahydrodipicolinate. L-Aspartate 4-semialdehyde + Pyruvate <=> (2S,4S)-4-Hydroxy-2,3,4,5-tetrahydrodipicolinate + H2O (R10147, EC 4.3.3.7). Catalysed by 4-hydroxy-tetrahydrodipicolinate synthase: dapA (LC55x_2036).
4) (2S,4S)-4-Hydroxy-2,3,4,5-tetrahydrodipicolinate => 2,3,4,5-Tetrahydrodipicolinate. 2,3,4,5-Tetrahydrodipicolinate + NAD+ + H2O <=> (2S,4S)-4-Hydroxy-2,3,4,5-tetrahydrodipicolinate + NADH + H+ (R04198, EC 1.17.1.8). Catalysed by 4-hydroxy-tetrahydrodipicolinate reductase: dapB (LC55x_2478). Alternatively: 2,3,4,5-Tetrahydrodipicolinate + NADP+ + H2O <=> (2S,4S)-4-Hydroxy-2,3,4,5-tetrahydrodipicolinate + NADPH + H+ (R04199, EC 1.17.1.8). Catalysed by 4-hydroxy-tetrahydrodipicolinate reductase: dapB.
5) 2,3,4,5-Tetrahydrodipicolinate => N-Succinyl-2-L-amino-6-oxoheptanedioate. Succinyl-CoA + 2,3,4,5-Tetrahydrodipicolinate + H2O <=> CoA + N-Succinyl-2-L-amino-6-oxoheptanedioate (R04365, EC 2.3.1.117). Catalysed by 2,3,4,5-tetrahydropyridine-2,6-dicarboxylate N-succinyltransferase: dapD (LC55x_1875).
6) N-Succinyl-2-L-amino-6-oxoheptanedioate => N-Succinyl-LL-2,6-diaminoheptanedioate. N-Succinyl-LL-2,6-diaminoheptanedioate + 2-Oxoglutarate <=> N-Succinyl-2-L-amino-6-oxoheptanedioate + L-Glutamate (R04475, EC 2.6.1.17). Catalysed by acetylornithine/N-succinyldiaminopimelate aminotransferase: LC55x_0976.
7) N-Succinyl-LL-2,6-diaminoheptanedioate => LL-2,6-Diaminoheptanedioate. N-Succinyl-LL-2,6-diaminoheptanedioate + H2O <=> Succinate + LL-2,6-Diaminoheptanedioate (R02734, EC 3.5.1.18). Catalysed by succinyl-diaminopimelate desuccinylase: dapE (LC55x_1881).
8) LL-2,6-Diaminoheptanedioate <=> meso-2,6-Diaminoheptanedioate (R02735, EC 5.1.1.7). Catalysed by diaminopimelate epimerase: dapF (LC55x_4688).
9) meso-2,6-Diaminoheptanedioate => L-Lysine. meso-2,6-Diaminoheptanedioate <=> L-Lysine + CO2 (R00451, EC 4.1.1.20). Catalysed by bifunctional diaminopimelate decarboxylase / aspartate kinase: LC55x_1438.

## Histidine biosynthesis, PRPP => histidine (module M00026, complete in this genome)
1) 5-Phospho-alpha-D-ribose 1-diphosphate => 1-(5-Phospho-D-ribosyl)-ATP. 1-(5-Phospho-D-ribosyl)-ATP + Diphosphate <=> ATP + 5-Phospho-alpha-D-ribose 1-diphosphate (R01071, EC 2.4.2.17). Catalysed by ATP phosphoribosyltransferase: hisG (LC55x_3272).
2) 1-(5-Phospho-D-ribosyl)-ATP => Phosphoribosyl-AMP. 1-(5-Phospho-D-ribosyl)-ATP + H2O <=> Phosphoribosyl-AMP + Diphosphate (R04035, EC 3.6.1.31). Catalysed by phosphoribosyl-AMP cyclohydrolase / phosphoribosyl-ATP pyrophosphohydrolase: hisE (LC55x_3265).
3) Phosphoribosyl-AMP => 5-(5-Phospho-D-ribosylaminoformimino)-1-(5-phosphoribosyl)-imidazole-4-carboxamide. Phosphoribosyl-AMP + H2O <=> 5-(5-Phospho-D-ribosylaminoformimino)-1-(5-phosphoribosyl)-imidazole-4-carboxamide (R04037, EC 3.5.4.19). Catalysed by phosphoribosyl-AMP cyclohydrolase / phosphoribosyl-ATP pyrophosphohydrolase: hisE.
4) 5-(5-Phospho-D-ribosylaminoformimino)-1-(5-phosphoribosyl)-imidazole-4-carboxamide <=> N-(5'-Phospho-D-1'-ribulosylformimino)-5-amino-1-(5''-phospho-D-ribosyl)-4-imidazolecarboxamide (R04640, EC 5.3.1.16). Catalysed by phosphoribosylformimino-5-aminoimidazole carboxamide ribotide isomerase: hisA (LC55x_3267).
5) N-(5'-Phospho-D-1'-ribulosylformimino)-5-amino-1-(5''-phospho-D-ribosyl)-4-imidazolecarboxamide => D-erythro-1-(Imidazol-4-yl)glycerol 3-phosphate. N-(5'-Phospho-D-1'-ribulosylformimino)-5-amino-1-(5''-phospho-D-ribosyl)-4-imidazolecarboxamide + L-Glutamine <=> D-erythro-1-(Imidazol-4-yl)glycerol 3-phosphate + 1-(5'-Phosphoribosyl)-5-amino-4-imidazolecarboxamide + L-Glutamate (R04558, EC 4.3.2.10). Catalysed by imidazole glycerol-phosphate synthase subunit HisF: hisF (LC55x_3266); imidazole glycerol-phosphate synthase subunit HisH: hisH (LC55x_3268).
6) D-erythro-1-(Imidazol-4-yl)glycerol 3-phosphate => 3-(Imidazol-4-yl)-2-oxopropyl phosphate. D-erythro-1-(Imidazol-4-yl)glycerol 3-phosphate <=> 3-(Imidazol-4-yl)-2-oxopropyl phosphate + H2O (R03457, EC 4.2.1.19). Catalysed by imidazoleglycerol-phosphate dehydratase / histidinol-phosphatase: LC55x_3269.
7) 3-(Imidazol-4-yl)-2-oxopropyl phosphate => L-Histidinol phosphate. L-Histidinol phosphate + 2-Oxoglutarate <=> 3-(Imidazol-4-yl)-2-oxopropyl phosphate + L-Glutamate (R03243, EC 2.6.1.9). Catalysed by histidinol-phosphate aminotransferase: hisC (LC55x_2258), hisC (LC55x_3270).
8) L-Histidinol phosphate => L-Histidinol. L-Histidinol phosphate + H2O <=> L-Histidinol + Orthophosphate (R03013, EC 3.1.3.15). Catalysed by imidazoleglycerol-phosphate dehydratase / histidinol-phosphatase: LC55x_3269.
9) L-Histidinol => L-Histidinal. L-Histidinol + NAD+ <=> L-Histidinal + NADH + H+ (R03012, EC 1.1.1.23). Catalysed by histidinol dehydrogenase: LC55x_3271.
10) L-Histidinal => L-Histidine. L-Histidinal + H2O + NAD+ <=> L-Histidine + NADH + H+ (R01163, EC 1.1.1.23). Catalysed by histidinol dehydrogenase: LC55x_3271.

## Arginine biosynthesis, glutamate => acetylcitrulline => arginine (module M00845, complete in this genome)
1) L-Glutamate => N-Acetyl-L-glutamate. Acetyl-CoA + L-Glutamate <=> CoA + N-Acetyl-L-glutamate (R00259, EC 2.3.1.1). Catalysed by amino-acid N-acetyltransferase: LC55x_5480; bifunctional N-acetylglutamate synthase/kinase: argB (LC55x_3306).
2) N-Acetyl-L-glutamate => N-Acetyl-L-glutamate 5-phosphate. ATP + N-Acetyl-L-glutamate <=> ADP + N-Acetyl-L-glutamate 5-phosphate (R02649, EC 2.7.2.8). Catalysed by bifunctional N-acetylglutamate synthase/kinase: argB.
3) N-Acetyl-L-glutamate 5-phosphate => N-Acetyl-L-glutamate 5-semialdehyde. N-Acetyl-L-glutamate 5-semialdehyde + Orthophosphate + NADP+ <=> N-Acetyl-L-glutamate 5-phosphate + NADPH + H+ (R03443, EC 1.2.1.38). Catalysed by N-acetyl-gamma-glutamyl-phosphate reductase: argC (LC55x_3304).
4) N-Acetyl-L-glutamate 5-semialdehyde => N-Acetylornithine. N-Acetylornithine + 2-Oxoglutarate <=> N-Acetyl-L-glutamate 5-semialdehyde + L-Glutamate (R02283, EC 2.6.1.11). Catalysed by acetylornithine/N-succinyldiaminopimelate aminotransferase: LC55x_0976.
5) N-Acetylornithine + Carbamoyl phosphate => N-Acetyl-L-citrulline. Carbamoyl phosphate + N-Acetylornithine <=> Orthophosphate + N-Acetyl-L-citrulline (R07245, EC 2.1.3.9). Catalysed by N-acetylornithine carbamoyltransferase: argF (LC55x_3309).
6) N-Acetyl-L-citrulline => L-Citrulline. N-Acetyl-L-citrulline + H2O <=> Acetate + L-Citrulline (R09107, EC 3.5.1.16). Catalysed by acetylornithine deacetylase: argE (LC55x_3307).
7) L-Citrulline + L-Aspartate => N-(L-Arginino)succinate. ATP + L-Citrulline + L-Aspartate <=> AMP + Diphosphate + N-(L-Arginino)succinate (R01954, EC 6.3.4.5). Catalysed by argininosuccinate synthase: argG (LC55x_3308).
8) N-(L-Arginino)succinate => L-Arginine + Fumarate. N-(L-Arginino)succinate <=> Fumarate + L-Arginine (R01086, EC 4.3.2.1). Catalysed by argininosuccinate lyase: argH (LC55x_3302).

## Shikimate pathway, phosphoenolpyruvate + erythrose-4P => chorismate (module M00022, complete in this genome)
1) Phosphoenolpyruvate + D-Erythrose 4-phosphate => 2-Dehydro-3-deoxy-D-arabino-heptonate 7-phosphate. Phosphoenolpyruvate + D-Erythrose 4-phosphate + H2O <=> 2-Dehydro-3-deoxy-D-arabino-heptonate 7-phosphate + Orthophosphate (R01826, EC 2.5.1.54). Catalysed by 3-deoxy-7-phosphoheptulonate synthase: LC55x_3926.
2) 2-Dehydro-3-deoxy-D-arabino-heptonate 7-phosphate => 3-Dehydroquinate. 2-Dehydro-3-deoxy-D-arabino-heptonate 7-phosphate <=> 3-Dehydroquinate + Orthophosphate (R03083, EC 4.2.3.4). Catalysed by 3-dehydroquinate synthase: aroB (LC55x_1280).
3) 3-Dehydroquinate => 3-Dehydroshikimate. 3-Dehydroquinate <=> 3-Dehydroshikimate + H2O (R03084, EC 4.2.1.10). Catalysed by 3-dehydroquinate dehydratase II: aroQ (LC55x_0878), LC55x_1755, LC55x_3262.
4) 3-Dehydroshikimate => Shikimate. Shikimate + NADP+ <=> 3-Dehydroshikimate + NADPH + H+ (R02413, EC 1.1.1.25). Catalysed by shikimate dehydrogenase: aroE (LC55x_5117).
5) Shikimate => Shikimate 3-phosphate. ATP + Shikimate <=> ADP + Shikimate 3-phosphate (R02412, EC 2.7.1.71). Catalysed by shikimate kinase: LC55x_1281.
6) Shikimate 3-phosphate => 5-O-(1-Carboxyvinyl)-3-phosphoshikimate. Phosphoenolpyruvate + Shikimate 3-phosphate <=> Orthophosphate + 5-O-(1-Carboxyvinyl)-3-phosphoshikimate (R03460, EC 2.5.1.19). Catalysed by 3-phosphoshikimate 1-carboxyvinyltransferase: aroA (LC55x_2259).
7) 5-O-(1-Carboxyvinyl)-3-phosphoshikimate => Chorismate. 5-O-(1-Carboxyvinyl)-3-phosphoshikimate <=> Chorismate + Orthophosphate (R01714, EC 4.2.3.5). Catalysed by chorismate synthase: aroC (LC55x_3037).

## Tryptophan biosynthesis, chorismate => tryptophan (module M00023, complete in this genome)
1) Chorismate => Anthranilate. Chorismate + Ammonia <=> Anthranilate + Pyruvate + H2O (R00985, EC 4.1.3.27). Catalysed by anthranilate synthase component I: trpE (LC55x_4419); anthranilate synthase component II: trpG (LC55x_4413). Alternatively: Chorismate + L-Glutamine <=> Anthranilate + Pyruvate + L-Glutamate (R00986, EC 4.1.3.27). Catalysed by anthranilate synthase component I: trpE; anthranilate synthase component II: trpG.
2) Anthranilate => N-(5-Phospho-D-ribosyl)anthranilate. N-(5-Phospho-D-ribosyl)anthranilate + Diphosphate <=> Anthranilate + 5-Phospho-alpha-D-ribose 1-diphosphate (R01073, EC 2.4.2.18). Catalysed by anthranilate phosphoribosyltransferase: trpD (LC55x_4412).
3) N-(5-Phospho-D-ribosyl)anthranilate <=> 1-(2-Carboxyphenylamino)-1-deoxy-D-ribulose 5-phosphate (R03509, EC 5.3.1.24). Catalysed by phosphoribosylanthranilate isomerase: LC55x_3031.
4) 1-(2-Carboxyphenylamino)-1-deoxy-D-ribulose 5-phosphate => Indoleglycerol phosphate. 1-(2-Carboxyphenylamino)-1-deoxy-D-ribulose 5-phosphate <=> Indoleglycerol phosphate + CO2 + H2O (R03508, EC 4.1.1.48). Catalysed by indole-3-glycerol phosphate synthase: LC55x_4406.
5) Indoleglycerol phosphate => L-Tryptophan. L-Serine + Indoleglycerol phosphate <=> L-Tryptophan + D-Glyceraldehyde 3-phosphate + H2O (R02722, EC 4.2.1.20). Catalysed by tryptophan synthase alpha chain: trpA (LC55x_3028); tryptophan synthase beta chain: trpB (LC55x_3029).

## Glycolysis, core module involving three-carbon compounds (module M00002, complete in this genome)
1) Glycerone phosphate <=> D-Glyceraldehyde 3-phosphate. D-Glyceraldehyde 3-phosphate <=> Glycerone phosphate (R01015, EC 5.3.1.1). Catalysed by triosephosphate isomerase (TIM): tpiA (LC55x_3019).
2) D-Glyceraldehyde 3-phosphate <=> 3-Phospho-D-glyceroyl phosphate. D-Glyceraldehyde 3-phosphate + Orthophosphate + NAD+ <=> 3-Phospho-D-glyceroyl phosphate + NADH + H+ (R01061, EC 1.2.1.12). Catalysed by glyceraldehyde 3-phosphate dehydrogenase (phosphorylating): gap (LC55x_1073).
3) 3-Phospho-D-glyceroyl phosphate <=> 3-Phospho-D-glycerate. ATP + 3-Phospho-D-glycerate <=> ADP + 3-Phospho-D-glyceroyl phosphate (R01512, EC 2.7.2.3). Catalysed by phosphoglycerate kinase: pgk (LC55x_1087).
4) 3-Phospho-D-glycerate <=> 2-Phospho-D-glycerate. 2-Phospho-D-glycerate <=> 3-Phospho-D-glycerate (R01518, EC 5.4.2.12). Catalysed by 2,3-bisphosphoglycerate-independent phosphoglycerate mutase: gpmI (LC55x_0461).
5) 2-Phospho-D-glycerate <=> Phosphoenolpyruvate. 2-Phospho-D-glycerate <=> Phosphoenolpyruvate + H2O (R00658, EC 4.2.1.11). Catalysed by enolase 1/2/3: eno (LC55x_3696).
6) Phosphoenolpyruvate => Pyruvate. ATP + Pyruvate <=> ADP + Phosphoenolpyruvate (R00200, EC 2.7.1.40). Catalysed by pyruvate kinase: pyk (LC55x_1093).

## Threonine biosynthesis, aspartate => homoserine => threonine (module M00018, complete in this genome)
1) L-Aspartate => 4-Phospho-L-aspartate. Reaction R00480 (akhSDH1, LC55x_1438), as in step 1 of module M00016.
2) 4-Phospho-L-aspartate => L-Aspartate 4-semialdehyde. Reaction R02291 (asd), as in step 2 of module M00016.
3) L-Aspartate 4-semialdehyde => L-Homoserine. L-Homoserine + NAD+ <=> L-Aspartate 4-semialdehyde + NADH + H+ (R01773, EC 1.1.1.3). Catalysed by homoserine dehydrogenase: LC55x_1248; bifunctional aspartokinase / homoserine dehydrogenase 1: akhSDH1. Alternatively: L-Homoserine + NADP+ <=> L-Aspartate 4-semialdehyde + NADPH + H+ (R01775, EC 1.1.1.3). Catalysed by homoserine dehydrogenase: LC55x_1248; bifunctional aspartokinase / homoserine dehydrogenase 1: akhSDH1.
4) L-Homoserine => O-Phospho-L-homoserine. ATP + L-Homoserine <=> ADP + O-Phospho-L-homoserine (R01771, EC 2.7.1.39). Catalysed by homoserine kinase: thrB (LC55x_0941).
5) O-Phospho-L-homoserine => L-Threonine. O-Phospho-L-homoserine + H2O <=> L-Threonine + Orthophosphate (R01466, EC 4.2.3.1). Catalysed by threonine synthase: thrC (LC55x_0940).

## Pentose phosphate pathway, non-oxidative phase, fructose-6P => ribose-5P (module M00007, complete in this genome)
1) D-Fructose 6-phosphate + D-Glyceraldehyde 3-phosphate <=> D-Erythrose 4-phosphate + D-Xylulose 5-phosphate (R01067, EC 2.2.1.1). Catalysed by transketolase: tkt (LC55x_1063).
2) D-Erythrose 4-phosphate + D-Fructose 6-phosphate <=> Sedoheptulose 7-phosphate + D-Glyceraldehyde 3-phosphate. Sedoheptulose 7-phosphate + D-Glyceraldehyde 3-phosphate <=> D-Erythrose 4-phosphate + D-Fructose 6-phosphate (R08575, EC 2.2.1.2). Catalysed by transaldolase: tal (LC55x_4952).
3) Sedoheptulose 7-phosphate + D-Glyceraldehyde 3-phosphate <=> D-Ribose 5-phosphate + D-Xylulose 5-phosphate (R01641, EC 2.2.1.1). Catalysed by transketolase: tkt.
4) D-Xylulose 5-phosphate <=> D-Ribulose 5-phosphate. D-Ribulose 5-phosphate <=> D-Xylulose 5-phosphate (R01529, EC 5.1.3.1). Catalysed by ribulose-phosphate 3-epimerase: rpe (LC55x_4424).
5) D-Ribulose 5-phosphate <=> D-Ribose 5-phosphate. D-Ribose 5-phosphate <=> D-Ribulose 5-phosphate (R01056, EC 5.3.1.6). Catalysed by ribose 5-phosphate isomerase A: rpiA (LC55x_0992).

## Citrate cycle, first carbon oxidation, oxaloacetate => 2-oxoglutarate (module M00010, complete in this genome)
1) Oxaloacetate + Acetyl-CoA => Citrate. Citrate + CoA <=> Acetyl-CoA + H2O + Oxaloacetate (R00351, EC 2.3.3.1, 2.3.3.5). Catalysed by citrate synthase: gltA (LC55x_1030); 2-methylcitrate synthase: LC55x_3892.
2) Citrate => Isocitrate. Citrate <=> cis-Aconitate + H2O (R01325, EC 4.2.1.3). Catalysed by aconitate hydratase: acnA (LC55x_2504); aconitate hydratase 2 / 2-methylisocitrate dehydratase: acnB (LC55x_2513). Then: Isocitrate <=> cis-Aconitate + H2O (R01900, EC 4.2.1.3). Catalysed by aconitate hydratase: acnA; aconitate hydratase 2 / 2-methylisocitrate dehydratase: acnB. Alternatively: Citrate <=> Isocitrate (R01324, EC 4.2.1.3). Catalysed by aconitate hydratase: acnA; aconitate hydratase 2 / 2-methylisocitrate dehydratase: acnB.
3) Isocitrate => 2-Oxoglutarate. Isocitrate + NADP+ <=> Oxalosuccinate + NADPH + H+ (R01899, EC 1.1.1.42). Catalysed by isocitrate dehydrogenase: icd (LC55x_5693). Then: Oxalosuccinate <=> 2-Oxoglutarate + CO2 (R00268, EC 1.1.1.42). Catalysed by isocitrate dehydrogenase: icd. Alternatively: Isocitrate + NADP+ <=> 2-Oxoglutarate + CO2 + NADPH + H+ (R00267, EC 1.1.1.42). Catalysed by isocitrate dehydrogenase: icd. Alternatively: Isocitrate + NAD+ <=> 2-Oxoglutarate + CO2 + NADH + H+ (R00709, EC 1.1.1.41). Catalysed by isocitrate dehydrogenase (NAD+): LC55x_3503.

## Proline biosynthesis, glutamate => proline (module M00015, complete in this genome)
1) L-Glutamate => L-Glutamyl 5-phosphate. ATP + L-Glutamate <=> ADP + L-Glutamyl 5-phosphate (R00239, EC 2.7.2.11). Catalysed by glutamate 5-kinase: proB (LC55x_3301).
2) L-Glutamyl 5-phosphate => L-Glutamate 5-semialdehyde. L-Glutamate 5-semialdehyde + Orthophosphate + NADP+ <=> L-Glutamyl 5-phosphate + NADPH + H+ (R03313, EC 1.2.1.41). Catalysed by glutamate-5-semialdehyde dehydrogenase: proA (LC55x_3300).
3) L-Glutamate 5-semialdehyde => (S)-1-Pyrroline-5-carboxylate. L-Glutamate 5-semialdehyde <=> (S)-1-Pyrroline-5-carboxylate + H2O (R03314). Non-enzymatic.
4) (S)-1-Pyrroline-5-carboxylate => L-Proline. L-Proline + NADP+ <=> (S)-1-Pyrroline-5-carboxylate + NADPH + H+ (R01251, EC 1.5.1.2). Catalysed by pyrroline-5-carboxylate reductase: proC (LC55x_1292).

## Cysteine biosynthesis, homocysteine + serine => cysteine (module M00338, complete in this genome)
1) L-Serine + L-Homocysteine => L-Cystathionine. L-Serine + L-Homocysteine <=> L-Cystathionine + H2O (R01290, EC 4.2.1.22). Catalysed by cystathionine beta-synthase: LC55x_4386.
2) L-Cystathionine => L-Cysteine. L-Cystathionine + H2O <=> L-Cysteine + Ammonia + 2-Oxobutanoate (R01001, EC 4.4.1.1). Catalysed by cystathionine gamma-lyase: cysA (LC55x_4385).

## Methionine biosynthesis, aspartate => homoserine => methionine (module M00017, partly present)
1) L-Aspartate => 4-Phospho-L-aspartate. Reaction R00480 (akhSDH1, LC55x_1438), as in step 1 of module M00016.
2) 4-Phospho-L-aspartate => L-Aspartate 4-semialdehyde. Reaction R02291 (asd), as in step 2 of module M00016.
3) L-Aspartate 4-semialdehyde => L-Homoserine. Reaction R01773 (LC55x_1248, akhSDH1), as in step 3 of module M00018. Alternatively: Reaction R01775 (LC55x_1248, akhSDH1), as in step 3 of module M00018.
4) L-Homoserine => O-Succinyl-L-homoserine. Succinyl-CoA + L-Homoserine <=> CoA + O-Succinyl-L-homoserine (R01777, EC 2.3.1.46). Catalysed by homoserine O-acetyltransferase/O-succinyltransferase: LC55x_1246, metX (LC55x_2407).
5) O-Succinyl-L-homoserine => L-Cystathionine. O-Succinyl-L-homoserine + L-Cysteine <=> L-Cystathionine + Succinate (R03260, EC 2.5.1.48). Catalysed by cystathionine gamma-synthase: metB (LC55x_1247).
6) From the product of step 3: L-Homoserine => O-Phospho-L-homoserine. Reaction R01771 (thrB), as in step 4 of module M00018.
7) O-Phospho-L-homoserine => L-Cystathionine. Reaction R13363. No gene is listed for this step.
8) L-Cystathionine => L-Homocysteine. Reaction R01286. No gene is listed for this step.
9) L-Homocysteine => L-Methionine. 5-Methyltetrahydrofolate + L-Homocysteine <=> Tetrahydrofolate + L-Methionine (R00946, EC 2.1.1.13). Catalysed by 5-methyltetrahydrofolate--homocysteine methyltransferase: LC55x_2823, metH (LC55x_2824). Alternatively: 5-Methyltetrahydropteroyltri-L-glutamate + L-Homocysteine <=> Tetrahydropteroyltri-L-glutamate + L-Methionine (R04405, EC 2.1.1.14). Catalysed by 5-methyltetrahydropteroyltriglutamate--homocysteine methyltransferase: metE (LC55x_1077).

## Isoleucine biosynthesis, pyruvate => 2-oxobutanoate (module M00535, partly present)
1) Pyruvate => (R)-2-Methylmalate. Reaction R07399. No gene is listed for this step.
2) (R)-2-Methylmalate => 2-Methylmaleate. (R)-2-Methylmalate <=> 2-Methylmaleate + H2O (R03896, EC 4.2.1.35). Catalysed by 3-isopropylmalate/(R)-2-methylmalate dehydratase large subunit: leuC (LC55x_0929); 3-isopropylmalate/(R)-2-methylmalate dehydratase small subunit: leuD (LC55x_0928).
3) 2-Methylmaleate => D-erythro-3-Methylmalate. 2-Methylmaleate + H2O <=> D-erythro-3-Methylmalate (R03898, EC 4.2.1.35). Catalysed by 3-isopropylmalate/(R)-2-methylmalate dehydratase large subunit: leuC; 3-isopropylmalate/(R)-2-methylmalate dehydratase small subunit: leuD.
4) D-erythro-3-Methylmalate => 2-Oxobutanoate. 2-Oxobutanoate + CO2 + NADH + H+ <=> D-erythro-3-Methylmalate + NAD+ (R00994, EC 1.1.1.85). Catalysed by 3-isopropylmalate dehydrogenase: leuB (LC55x_0927).

## Serine biosynthesis, glycerate-3P => serine (module M00020, partly present)
1) 3-Phospho-D-glycerate <=> 3-Phosphonooxypyruvate. 3-Phospho-D-glycerate + NAD+ <=> 3-Phosphonooxypyruvate + NADH + H+ (R01513, EC 1.1.1.95). Catalysed by D-3-phosphoglycerate dehydrogenase / 2-oxoglutarate reductase: serA (LC55x_3852).
2) 3-Phosphonooxypyruvate <=> O-Phospho-L-serine. O-Phospho-L-serine + 2-Oxoglutarate <=> 3-Phosphonooxypyruvate + L-Glutamate (R04173, EC 2.6.1.52). Catalysed by phosphoserine aminotransferase: serC (LC55x_2256).
3) O-Phospho-L-serine => L-Serine. Reaction R00582. No gene is listed for this step.

## Further reactions
* L-Threonine => 2-Oxobutanoate. L-Threonine <=> 2-Oxobutanoate + Ammonia (R00996, EC 4.3.1.19). Catalysed by threonine dehydratase: sry1 (LC55x_0113), LC55x_0932.
* L-Methionine => S-Adenosyl-L-methionine. Orthophosphate + Diphosphate + S-Adenosyl-L-methionine <=> ATP + L-Methionine + H2O (R00177, EC 2.5.1.6). Catalysed by S-adenosylmethionine synthetase: metK (LC55x_1159).
* N-Acetylornithine => L-Ornithine. N-Acetylornithine + H2O <=> Acetate + L-Ornithine (R00669, EC 3.5.1.16). Catalysed by acetylornithine deacetylase: argE.
* L-Arginine => L-Ornithine + Urea. L-Arginine + H2O <=> L-Ornithine + Urea (R00551, EC 3.5.3.1). Catalysed by arginase: rocF (LC55x_2008), rocF (LC55x_4460), LC55x_4769.
* D-Fructose 6-phosphate <=> D-Fructose 1,6-bisphosphate. ATP + D-Fructose 6-phosphate <=> ADP + D-Fructose 1,6-bisphosphate (R00756, EC 2.7.1.11). Catalysed by ATP-dependent phosphofructokinase / diphosphate-dependent phosphofructokinase: LC55x_0968.
* D-Fructose 1,6-bisphosphate <=> D-Glyceraldehyde 3-phosphate. D-Fructose 1,6-bisphosphate <=> Glycerone phosphate + D-Glyceraldehyde 3-phosphate (R01068, EC 4.1.2.13). Catalysed by fructose-bisphosphate aldolase, class I: fbab (LC55x_1095).
* Chorismate <=> Prephenate (R01715, EC 5.4.99.5). Catalysed by chorismate mutase / prephenate dehydratase: pheA (LC55x_2257).
* Prephenate => Phenylpyruvate. Prephenate <=> Phenylpyruvate + H2O + CO2 (R01373, EC 4.2.1.51). Catalysed by chorismate mutase / prephenate dehydratase: pheA.
* Phenylpyruvate => L-Phenylalanine. L-Phenylalanine + 2-Oxoglutarate <=> Phenylpyruvate + L-Glutamate (R00694, EC 2.6.1.1, 2.6.1.9). Catalysed by aspartate aminotransferase: LC55x_3908; histidinol-phosphate aminotransferase: hisC.
* 3-(4-Hydroxyphenyl)pyruvate => L-Tyrosine. L-Tyrosine + 2-Oxoglutarate <=> 3-(4-Hydroxyphenyl)pyruvate + L-Glutamate (R00734, EC 2.6.1.1, 2.6.1.9). Catalysed by aspartate aminotransferase: LC55x_3908; histidinol-phosphate aminotransferase: hisC.
* L-Arogenate => L-Phenylalanine. L-Arogenate <=> L-Phenylalanine + H2O + CO2 (R00691, EC 4.2.1.51). Catalysed by chorismate mutase / prephenate dehydratase: pheA.
* O-Acetyl-L-serine + Hydrogen sulfide => L-Cysteine. O-Acetyl-L-serine + Hydrogen sulfide <=> L-Cysteine + Acetate (R00897, EC 2.5.1.47). Catalysed by cysteine synthase: cysK (LC55x_1099), cysK (LC55x_1363), cysK (LC55x_2696).
* D-Ribose 5-phosphate => 5-Phospho-alpha-D-ribose 1-diphosphate. ATP + D-Ribose 5-phosphate <=> AMP + 5-Phospho-alpha-D-ribose 1-diphosphate (R01049, EC 2.7.6.1). Catalysed by ribose-phosphate pyrophosphokinase: prs (LC55x_3976), prs (LC55x_5380).
* 3-Methyl-2-oxobutanoic acid => alpha-Isopropylmalate. alpha-Isopropylmalate + CoA <=> Acetyl-CoA + 3-Methyl-2-oxobutanoic acid + H2O (R01213, EC 2.3.3.13). Catalysed by 2-isopropylmalate synthase: leuA (LC55x_0931).
* alpha-Isopropylmalate => (2R,3S)-3-Isopropylmalate. (2R,3S)-3-Isopropylmalate <=> alpha-Isopropylmalate (R10170, EC 4.2.1.33). Catalysed by 3-isopropylmalate/(R)-2-methylmalate dehydratase large subunit: leuC; 3-isopropylmalate/(R)-2-methylmalate dehydratase small subunit: leuD.
* (2R,3S)-3-Isopropylmalate => 4-Methyl-2-oxopentanoate. (2R,3S)-3-Isopropylmalate + NAD+ <=> 4-Methyl-2-oxopentanoate + CO2 + NADH + H+ (R10052, EC 1.1.1.85). Catalysed by 3-isopropylmalate dehydrogenase: leuB.
* L-Aspartate <=> Oxaloacetate. L-Aspartate + 2-Oxoglutarate <=> Oxaloacetate + L-Glutamate (R00355, EC 2.6.1.1). Catalysed by aspartate aminotransferase: LC55x_3908.
* L-Aspartate => L-Asparagine. ATP + L-Aspartate + L-Glutamine + H2O <=> AMP + Diphosphate + L-Asparagine + L-Glutamate (R00578, EC 6.3.5.4). Catalysed by asparagine synthase (glutamine-hydrolysing): asnB (LC55x_1885).
* L-Glutamate => L-Glutamine. ATP + L-Glutamate + Ammonia <=> ADP + Orthophosphate + L-Glutamine (R00253, EC 6.3.1.2). Catalysed by glutamine synthetase: glnA (LC55x_0205).
* L-Glutamine => L-Glutamate. 2 L-Glutamate + NADP+ <=> L-Glutamine + 2-Oxoglutarate + NADPH + H+ (R00114, EC 1.4.1.13). Catalysed by glutamate synthase (NADPH) large chain: LC55x_5235; glutamate synthase (NADPH) small chain: gltD (LC55x_5236).
* L-Threonine <=> Glycine. L-Threonine <=> Glycine + Acetaldehyde (R00751, EC 4.1.2.48). Catalysed by threonine aldolase: LC55x_3629.
* Glycine <=> L-Serine. 5,10-Methylenetetrahydrofolate + Glycine + H2O <=> Tetrahydrofolate + L-Serine (R00945, EC 2.1.2.1). Catalysed by glycine hydroxymethyltransferase: LC55x_4303.
* L-Serine => Pyruvate. L-Serine <=> Pyruvate + Ammonia (R00220, EC 4.3.1.17, 4.3.1.19). Catalysed by L-serine dehydratase: LC55x_1262; threonine dehydratase: sry1, LC55x_0932.
* 2-Oxoglutarate <=> L-Glutamate. L-Alanine + 2-Oxoglutarate <=> Pyruvate + L-Glutamate (R00258, EC 2.6.1.2). Catalysed by alanine-synthesizing transaminase: LC55x_0590.
* (S)-1-Pyrroline-5-carboxylate => L-Proline. L-Proline + NAD+ <=> (S)-1-Pyrroline-5-carboxylate + NADH + H+ (R01248, EC 1.5.1.2). Catalysed by pyrroline-5-carboxylate reductase: proC.
* O-Phospho-L-serine => L-Cysteine. O-Phospho-L-serine + Hydrogen sulfide <=> L-Cysteine + Orthophosphate (R07274, EC 2.5.1.47). Catalysed by cysteine synthase: cysK.
* L-Phenylalanine => L-Tyrosine. Tetrahydrobiopterin + L-Phenylalanine + Oxygen <=> Dihydrobiopterin + L-Tyrosine + H2O (R01795, EC 1.14.16.1). Catalysed by phenylalanine-4-hydroxylase: phhA (LC55x_0072).
* L-Histidinol => L-Histidine. L-Histidinol + 2 NAD+ + H2O <=> L-Histidine + 2 NADH + 2 H+ (R01158, EC 1.1.1.23). Catalysed by histidinol dehydrogenase: LC55x_3271.
* L-Leucine <=> 4-Methyl-2-oxopentanoate. L-Leucine + 2-Oxoglutarate <=> 4-Methyl-2-oxopentanoate + L-Glutamate (R01090, EC 2.6.1.42). Catalysed by branched-chain amino acid aminotransferase: LC55x_0933, ilvE.

## Modules complete in this genome
* Valine/isoleucine biosynthesis, pyruvate => valine / 2-oxobutanoate => isoleucine (M00019)
* Shikimate pathway, phosphoenolpyruvate + erythrose-4P => chorismate (M00022)
* Tryptophan biosynthesis, chorismate => tryptophan (M00023)
* Histidine biosynthesis, PRPP => histidine (M00026)
* Ornithine biosynthesis, glutamate => ornithine (M00028)
* Cysteine biosynthesis, homocysteine + serine => cysteine (M00338)
* Citrate cycle, first carbon oxidation, oxaloacetate => 2-oxoglutarate (M00010)
* Glycolysis, core module involving three-carbon compounds (M00002)
* PRPP biosynthesis, ribose-5P => PRPP (M00005)
* Pentose phosphate pathway, non-oxidative phase, fructose-6P => ribose-5P (M00007)
* Proline biosynthesis, glutamate => proline (M00015)
* Lysine biosynthesis, succinyl-DAP pathway, aspartate => lysine (M00016)
* Threonine biosynthesis, aspartate => homoserine => threonine (M00018)
* Isoleucine biosynthesis, threonine => 2-oxobutanoate => isoleucine (M00570)
* Leucine biosynthesis, 2-oxoisovalerate => 2-oxoisocaproate (M00432)
* Arginine biosynthesis, glutamate => acetylcitrulline => arginine (M00845)
